map00260 in Lactiplantibacillus plantarum WCFS1
Subsystem of AU2 (SystemsBioinformatics/pub-data), a genome-scale metabolic model of Lactiplantibacillus plantarum WCFS1. It holds 14 reactions and 19 genes.

reaction | equation | compartment | EC | gene rule | PMID
Homoserine kinase | ATP C10H12N5O13P3 + L-Homoserine -> ADP C10H12N5O10P2 + O-Phospho-L-homoserine + H+ | cytosol | 2.7.1.39 | lp_0572 | -
Threonine synthase | O-Phospho-L-homoserine + H2O -> L-Threonine + Phosphate | cytosol | 4.2.3.1 | lp_2758 | -
Threonine aldolase | L-Threonine -> Acetaldehyde + Glycine | cytosol | 4.1.2.48, 4.1.2.5 | lp_2375 | -
Glycine hydroxymethyltransferase, reversible | 5,6,7,8-Tetrahydrofolate + L-Serine <-> H2O + Glycine + 5,10-Methylenetetrahydrofolate | cytosol | 2.1.2.1 | lp_2375 | -
Phosphoglycerate mutase | D-Glycerate 2-phosphate <-> 3-Phospho-D-glycerate | cytosol | 5.4.2.1, 5.4.2.11, 5.4.2.12 | (lp_2170) or (lp_3170) or (lp_2868) or (lp_0901) or (lp_0900) | -
Phosphoglycerate dehydrogenase | Nicotinamide adenine dinucleotide + 3-Phospho-D-glycerate -> 3-Phosphohydroxypyruvate + Nicotinamide adenine dinucleotide - reduced + H+ | cytosol | 1.1.1.95 | (lp_2790) or (lp_0203) | -
Phosphoserine transaminase | L-Glutamate + 3-Phosphohydroxypyruvate -> 2-Oxoglutarate + O-Phospho-L-serine | cytosol | 2.6.1.52 | lp_0204 | -
O-Phospho-4-hydroxy-L-threonine:2-oxoglutarate aminotransferase | L-Glutamate + 2-Oxo-3-hydroxy-4-phosphobutanoate <-> 2-Oxoglutarate + O-Phospho-4-hydroxy-L-threonine | cytosol | 2.6.1.52 | lp_0204 | -
L-serine deaminase | L-Serine -> Ammonium + Pyruvate | cytosol | 4.3.1.15, 4.3.1.17, 4.3.1.19 | lp_0505 and lp_0506 | -
Tryptophan synthase (indole) | L-Serine + Indole -> L-Tryptophan + H2O | cytosol | 4.2.1.122, 4.2.1.20 | lp_1658 and lp_1657 | -
Tryptophan synthase (indoleglycerol phosphate) | C'-(3-Indolyl)-glycerol 3-phosphate + L-Serine -> L-Tryptophan + H2O + Glyceraldehyde 3-phosphate | cytosol | 4.2.1.20 | lp_1658 and lp_1657 | -
Homoserine dehydrogenase (NADPH) | Nicotinamide adenine dinucleotide phosphate + L-Homoserine <-> L-Aspartate 4-semialdehyde + H+ + Nicotinamide adenine dinucleotide phosphate - reduced | cytosol | 1.1.1.3 | lp_0571 | -
Aspartate-semialdehyde dehydrogenase | Nicotinamide adenine dinucleotide phosphate + L-Aspartate 4-semialdehyde + Phosphate <-> Nicotinamide adenine dinucleotide phosphate - reduced + H+ + 4-Phospho-L-aspartate | cytosol | 1.2.1.11 | (lp_2570) or (lp_1346) | -
Aspartate kinase | ATP C10H12N5O13P3 + L-Aspartate <-> ADP C10H12N5O10P2 + 4-Phospho-L-aspartate | cytosol | 2.7.2.4 | lp_2308 | -

Genes: lp_2375, lp_2790, lp_0203, lp_0572, lp_2170, lp_3170, lp_2868, lp_0901, lp_0900, lp_0204, lp_0505, lp_0506, lp_1658, lp_1657, lp_0571, lp_2308, lp_2758, lp_2570, lp_1346